# Pantothenate and CoA biosynthesis - Lysinibacillus sp. BS3
KEGG pathway lyi00770
Organism: Lysinibacillus sp. BS3 (Prokaryotes > Bacteria > Bacilli > Lysinibacillus)
Derived from the reference map by orthology, which does not show that the pathway is active here.
Only part of this genome's gene assignments is listed here.
Class: Metabolism > Metabolism of cofactors and vitamins

## Reactions
  5,6-Dihydrouracil <=> Uracil. 5,6-Dihydrouracil + NAD+ <=> Uracil + NADH + H+ (R00977, EC 1.3.1.1). Catalysed by dihydropyrimidine dehydrogenase (NAD+) subunit PreA: preA (AAJG31_06255).
